Lactobacillus rhamnosus strain 944_LRHA (Tjmoutinho/Lactobacillus): Porphyrin and chlorophyll metabolism
Organism: Lacticaseibacillus rhamnosus
14 reactions and 3 genes.
The model file names no subsystems; reactions are grouped by the subsystem or pathway that their identifiers have in BiGG, VMH, KEGG or MetaCyc, so a group may be only a fragment of its pathway.

1. L-Glutamate:tRNA(Glu) ligase (AMP-forming), EC 6.1.1.17, 6.1.1.24
   ATP + L-Glutamate + tRNA-Glu => PPi + AMP + H+ + L-Glutamyl-tRNA-Glu  (cytosol)
   Genes: 47715__SBML_DOTuSBML_DOT__peg_._621

2. Coproporphyrinogen:oxygen oxidoreductase(decarboxylating), EC 1.3.3.3
   O2 + 2 H+ + CoproporphyrinogenIII <=> 2 H2O + 2 CO2 + ProtoporphyrinogenIX  (cytosol)
   Genes: 47715__SBML_DOTuSBML_DOT__peg_._1137

3. protoheme ferro-lyase (protoporphyrin-forming), EC 4.99.1.1
   Protoporphyrin + Fe2+ <=> Heme + 2 H+  (cytosol)
   Genes: 47715__SBML_DOTuSBML_DOT__peg_._1203

4. ATP:cobinamide Cobeta-adenosyltransferase, EC 2.5.1.17
   ATP + H+ + Cobinamide => Triphosphate + Adenosyl cobinamide  (cytosol)

5. Adenosyl cobinamide kinase, EC 2.7.1.156
   ATP + Adenosyl cobinamide => ADP + H+ + Adenosyl cobinamide phosphate  (cytosol)

6. Adenosyl cobinamide phosphate guanyltransferase, EC 2.7.7.62
   GTP + Adenosyl cobinamide phosphate => PPi + H+ + Adenosylcobinamide-GDP  (cytosol)

7. Adenosylcobalamin 5'-phosphate synthase, EC 2.7.8.26
   alpha-Ribazole + Adenosylcobinamide-GDP => H+ + GMP + Calomide  (cytosol)

8. Uroporphyrinogen-III carboxy-lyase, EC 4.1.1.37
   4 CO2 + CoproporphyrinogenIII => 4 H+ + UroporphyrinogenIII  (cytosol)

9. S-Adenosyl-L-methionine:uroporphyrin-III C-methyltransferase, EC 2.1.1.107
   2 S-Adenosyl-L-methionine + UroporphyrinogenIII => 2 S-Adenosyl-homocysteine + H+ + Precorrin 2  (cytosol)

10. S-Adenosyl-L-methionine:uroporphyrin-III C-methyltransferase, EC 1.3.1.76
   NAD + Precorrin 2 => NADH + 2 H+ + Sirohydrochlorin  (cytosol)

11. S-Adenosyl-L-methionine:uroporphyrin-III C-methyltransferase, EC 4.99.1.4
   Sirohydrochlorin + Fe2+ => 2 H+ + Siroheme  (cytosol)

12. Protoporphyrinogen-IX:oxygen oxidoreductase, EC 1.3.3.4
   6 H2O + 2 Protoporphyrin => 3 O2 + 2 ProtoporphyrinogenIX  (cytosol)

13. Nicotinate-nucleotide:dimethylbenzimidazole phospho-D-ribosyltransferase, EC 2.4.2.21
   Nicotinate ribonucleotide + Dimethylbenzimidazole => H+ + Niacin + alpha-Ribazole 5'-phosphate  (cytosol)

14. alpha-ribazole 5-phosphate phosphatase, EC 3.1.3.73
   H2O + alpha-Ribazole 5'-phosphate => Phosphate + alpha-Ribazole  (cytosol)

Genes: 47715__SBML_DOTuSBML_DOT__peg_._621, 47715__SBML_DOTuSBML_DOT__peg_._1137, 47715__SBML_DOTuSBML_DOT__peg_._1203